NAD metabolism in Ruminococcaceae nov ERR2221149
Subsystem of AGORA2 Ruminococcaceae nov ERR2221149, a genome-scale metabolic model of Ruminococcaceae nov ERR2221149, version 2.01. It holds 16 reactions and 10 genes.

1. L-aspartate oxidase, EC 1.4.3.16
   L-aspartate + H2O + O2 -> Hydrogen peroxide + Ammonium + Oxaloacetate  (cytosol)
   Genes: ERR2221149.contigs.RAST.CDS.2339
   MetaNetX MNXR81763

2. L-aspartate oxidase, EC 1.4.3.16
   L-aspartate + Fumarate -> H+ + Iminoaspartate + Succinate  (cytosol)

3. quinolinate synthase, EC 4.1.99.-
   Dihydroxyacetone phosphate + Iminoaspartate -> 2 H2O + phosphate + quinolinate(2-)  (cytosol)
   Genes: ERR2221149.contigs.RAST.CDS.290
   MetaNetX MNXR84092

4. Nicotinate-Nucleotide Diphosphorylase (Carboxylating), EC 2.4.2.19
   2 H+ + 5-Phospho-alpha-D-ribose 1-diphosphate + quinolinate(2-) -> CO2 + Nicotinate D-ribonucleotide + Diphosphate  (cytosol)
   Genes: ERR2221149.contigs.RAST.CDS.2340
   Rhea 12736; KEGG R03348; MetaNetX MNXR101980

5. Nicotinate-Nucleotide Adenylyltransferase, EC 2.7.7.1, 2.7.7.18
   ATP + H+ + Nicotinate D-ribonucleotide -> Deamino-NAD+ + Diphosphate  (cytosol)
   Genes: ERR2221149.contigs.RAST.CDS.639
   Rhea 22863; KEGG R03005; MetaNetX MNXR101978

6. NAD synthase (nh3), EC 6.3.1.5, 6.3.5.1
   ATP + Deamino-NAD+ + Ammonium -> AMP + H+ + NAD+ + Diphosphate  (cytosol)
   Genes: ERR2221149.contigs.RAST.CDS.339
   Rhea 21191; KEGG R00189; MetaNetX MNXR101897

7. NAD Synthase (Glutamine-Hydrolysing), EC 6.3.5.1
   ATP + Deamino-NAD+ + L-glutamine + H2O -> AMP + L-glutamate + H+ + NAD+ + Diphosphate  (cytosol)
   Genes: ERR2221149.contigs.RAST.CDS.339
   Rhea 24387; KEGG R00257; MetaNetX MNXR97678

8. Nicotinate-nucleotide dimethylbenzimidazole phosphoribosyltransferase, EC 2.4.2.21
   5,6-Dimethylbenzimidazole + Nicotinate D-ribonucleotide -> N1-(5-Phospho-alpha-D-ribosyl)-5,6-dimethylbenzimidazole + H+ + Nicotinate  (cytosol)
   MetaNetX MNXR3837

9. NAPRTase, EC 2.4.2.11
   H+ + Nicotinate + 5-Phospho-alpha-D-ribose 1-diphosphate -> Nicotinate D-ribonucleotide + Diphosphate  (cytosol)
   Genes: ERR2221149.contigs.RAST.CDS.78
   MetaNetX MNXR101910

10. Nicotinate D-Ribonucleotide Phosphohydrolase, EC 3.1.3.-, 3.1.3.5
   H2O + Nicotinate D-ribonucleotide -> Nicotinate D-ribonucleoside + phosphate  (cytosol)
   Genes: ERR2221149.contigs.RAST.CDS.807
   Rhea 30938; KEGG R03346; MetaNetX MNXR102027

11. nucleotide phosphatase, EC 2.4.2.1
   H+ + Nicotinate + alpha-D-Ribose 1-phosphate <-> Nicotinate D-ribonucleoside + phosphate  (cytosol)
   Genes: ERR2221149.contigs.RAST.CDS.1153
   MetaNetX MNXR3856

12. L-aspartate oxidase, EC 1.4.3.16
   L-aspartate + O2 -> Hydrogen peroxide + H+ + Iminoaspartate  (cytosol)
   Genes: ERR2221149.contigs.RAST.CDS.2339
   MetaNetX MNXR81767

13. NAD Kinase, EC 2.7.1.23
   ATP + NAD+ -> ADP + H+ + NADP+  (cytosol)
   Genes: ERR2221149.contigs.RAST.CDS.129
   Rhea 18632; KEGG R00104; MetaNetX MNXR101882

14. NAD kinase (dTTP), EC 2.7.1.23
   dTTP + NAD+ -> dTDP + H+ + NADP+  (cytosol)
   Genes: ERR2221149.contigs.RAST.CDS.129
   MetaNetX MNXR94325

15. Purine-Nucleoside Phosphorylase, EC 2.4.2.-, 2.4.2.1
   phosphate + N-Ribosylnicotinamide <-> H+ + Nicotinamide + alpha-D-Ribose 1-phosphate  (cytosol)
   Genes: ERR2221149.contigs.RAST.CDS.1153
   KEGG R02294; MetaNetX MNXR103048

16. nicotinamidase, EC 3.5.1.19
   H2O + Nicotinamide -> Nicotinate + Ammonium  (cytosol)
   Genes: ERR2221149.contigs.RAST.CDS.2564
   MetaNetX MNXR83458

Genes: ERR2221149.contigs.RAST.CDS.2339, ERR2221149.contigs.RAST.CDS.129, ERR2221149.contigs.RAST.CDS.339, ERR2221149.contigs.RAST.CDS.78, ERR2221149.contigs.RAST.CDS.2564, ERR2221149.contigs.RAST.CDS.639, ERR2221149.contigs.RAST.CDS.2340, ERR2221149.contigs.RAST.CDS.1153, ERR2221149.contigs.RAST.CDS.807, ERR2221149.contigs.RAST.CDS.290